EMBL GEMs Lactobacillus hilgardii DSM 20176 ATCC 8290: Purine and Pyrimidine Biosynthesis
Organism: Lactobacillus hilgardii DSM 20176 ATCC 8290
24 reactions and 22 genes.
The model file names no subsystems; reactions are grouped by the subsystem or pathway that their identifiers have in BiGG, VMH, KEGG or MetaCyc, so a group may be only a fragment of its pathway.

- 5-amino-1-(5-phospho-D-ribosyl)imidazole-4-carboxylate <=> 5-phosphoribosyl-5-carboxyaminoimidazole in the cytosol. Phosphoribosylaminoimidazole carboxylase (mutase rxn) (EC 5.4.99.18), encoded by WP_035462365.1.
- L-Aspartate + Carbamoyl phosphate => N-Carbamoyl-L-aspartate + H+ + Phosphate in the cytosol. Aspartate carbamoyltransferase (EC 2.1.3.2), encoded by WP_003557003.1.
- (S)-Dihydroorotate + H2O <=> N-Carbamoyl-L-aspartate + H+ in the cytosol. Dihydroorotase (EC 3.5.2.3), encoded by WP_003634228.1.
- ATP + L-Glutamine + H2O + UTP => ADP + CTP + L-Glutamate + 2 H+ + Phosphate in the cytosol. CTP synthase (glutamine) (EC 6.3.4.2), encoded by GQR93_RS10115 [WP_003554988_1].
- (S)-Dihydroorotate + O2 => Hydrogen peroxide + Orotate in the cytosol. Dihydoorotic acid dehydrogenase  irreversible (EC 1.3.99.11), encoded by GQR93_RS01805 [WP_003551778_1].
- Orotidine 5'-phosphate + Diphosphate <=> Orotate + 5-Phospho-alpha-D-ribose 1-diphosphate in the cytosol. Orotate phosphoribosyltransferase (EC 2.4.2.10), encoded by WP_003634428.1.
- L-Glutamine + H2O + 5-Phospho-alpha-D-ribose 1-diphosphate => L-Glutamate + Diphosphate + 5-Phospho-beta-D-ribosylamine in the cytosol. Glutamine phosphoribosyldiphosphate amidotransferase (EC 2.4.2.14), encoded by WP_040472684.1.
- ATP + Glycine + 5-Phospho-beta-D-ribosylamine <=> ADP + N1-(5-Phospho-D-ribosyl)glycinamide + H+ + Phosphate in the cytosol. Phosphoribosylglycinamide synthase (EC 6.3.4.13), encoded by WP_003634419.1.
- 10-Formyltetrahydrofolate + N1-(5-Phospho-D-ribosyl)glycinamide <=> N2-Formyl-N1-(5-phospho-D-ribosyl)glycinamide + H+ + 5,6,7,8-Tetrahydrofolate in the cytosol. Phosphoribosylglycinamide formyltransferase (EC 2.1.2.2), encoded by WP_003557259.1.
- 10-Formyltetrahydrofolate + 5-Amino-1-(5-Phospho-D-ribosyl)imidazole-4-carboxamide <=> 5-Formamido-1-(5-phospho-D-ribosyl)imidazole-4-carboxamide + 5,6,7,8-Tetrahydrofolate in the cytosol. Phosphoribosylaminoimidazolecarboxamide formyltransferase (EC 2.1.2.3), encoded by WP_003634417.1.
- H2O + IMP <=> 5-Formamido-1-(5-phospho-D-ribosyl)imidazole-4-carboxamide in the cytosol. IMP cyclohydrolase (EC 3.5.4.10), encoded by WP_003634417.1.
- H+ + Orotidine 5'-phosphate => CO2 + UMP in the cytosol. Orotidine-5'-phosphate decarboxylase (EC 4.1.1.23), encoded by pyrF [WP_003551774_1].
- ATP + 2-(Formamido)-N1-(5-phospho-D-ribosyl)acetamidine => ADP + 5-amino-1-(5-phospho-D-ribosyl)imidazole + 2 H+ + Phosphate in the cytosol. Phosphoribosylaminoimidazole synthase (EC 6.3.3.1), encoded by WP_003557257.1.
- 5-amino-1-(5-phospho-D-ribosyl)imidazole + ATP + Bicarbonate => 5-phosphoribosyl-5-carboxyaminoimidazole + ADP + H+ + Phosphate in the cytosol. Phosphoribosylaminoimidazole carboxylase (EC 6.3.4.18), encoded by WP_003634411.1.
- 5-amino-1-(5-phospho-D-ribosyl)imidazole-4-carboxylate + L-Aspartate + ATP => (S)-2-[5-Amino-1-(5-phospho-D-ribosyl)imidazole-4-carboxamido]succinate + ADP + H+ + Phosphate in the cytosol. Phosphoribosylaminoimidazolesuccinocarboxamide synthase (EC 6.3.2.6), encoded by purC [WP_003551730_1].
- (S)-2-[5-Amino-1-(5-phospho-D-ribosyl)imidazole-4-carboxamido]succinate <=> 5-Amino-1-(5-Phospho-D-ribosyl)imidazole-4-carboxamide + Fumarate in the cytosol. Adenylosuccinate lyase (EC 4.3.2.2), encoded by GQR93_RS01235 [WP_003551528_1] or WP_040472648.1.
- N6-(1,2-Dicarboxyethyl)-AMP <=> AMP + Fumarate in the cytosol. Adenylsuccinate lyase (EC 4.3.2.2), encoded by GQR93_RS01235 [WP_003551528_1] or WP_040472648.1.
- (S)-Dihydroorotate + Fumarate => Orotate + Succinate in the cytosol. Fumarate dependent DHORD (EC 1.3.98.1), encoded by GQR93_RS01805 [WP_003551778_1].
- L-Aspartate + GTP + IMP => N6-(1,2-Dicarboxyethyl)-AMP + GDP + 2 H+ + Phosphate in the cytosol. Adenylosuccinate synthase (EC 6.3.4.4), encoded by WP_003634700.1.
- DATP + GMP <=> DADP + GDP in the cytosol. Guanylate kinase  GMPdATP (EC 2.7.4.8), encoded by gmk [WP_003554241_1].
- GMP + 2 H+ + NADPH => IMP + NADP+ + Ammonium in the cytosol. GMP reductase (EC 1.7.1.7), encoded by WP_003634697.1.
- H2O + IMP + NAD+ => H+ + NADH + Xanthosine 5'-phosphate in the cytosol. IMP dehydrogenase (EC 1.1.1.205), encoded by WP_003635942.1.
- ATP + Ammonium + Xanthosine 5'-phosphate => AMP + GMP + 2 H+ + Diphosphate in the cytosol. GMP synthase (EC 6.3.5.2), encoded by WP_003558385.1.
- ATP + L-Glutamine + H2O + Xanthosine 5'-phosphate => AMP + L-Glutamate + GMP + 2 H+ + Diphosphate in the cytosol. GMP synthase (EC 6.3.5.2), encoded by WP_003558385.1 or WP_003559346.1.